# Cardiolipin Biosynthesis CL(14:1(9Z)/15:0/18:0/20:0) (SMP0097148, PW098171)

Organism: Drosophila melanogaster
Category: Metabolite Pathway / Metabolic

## Summary
Cardiolipin (CL) is an important component of the inner mitochondrial membrane where it constitutes about 20% of the total lipid composition. It is essential for the optimal function of numerous enzymes that are involved in mitochondrial energy metabolism (Wikipedia). Cardiolipin biosynthesis occurs mainly in the mitochondria, but there also exists an alternative synthesis route for CDP-diacylglycerol that takes place in the endoplasmic reticulum. This second route may supplement this pathway. All membrane-localized enzymes are coloured dark green in the image. First, dihydroxyacetone phosphate (or glycerone phosphate) from glycolysis is used by the cytosolic enzyme glycerol-3-phosphate dehydrogenase [NAD(+)] to synthesize sn-glycerol 3-phosphate. Second, the mitochondrial outer membrane enzyme glycerol-3-phosphate acyltransferase esterifies an acyl-group to the sn-1 position of sn-glycerol 3-phosphate to form 1-acyl-sn-glycerol 3-phosphate (lysophosphatidic acid or LPA). Third, the enzyme 1-acyl-sn-glycerol-3-phosphate acyltransferase converts LPA into phosphatidic acid (PA or 1,2-diacyl-sn-glycerol 3-phosphate) by esterifying an acyl-group to the sn-2 position of the glycerol backbone. PA is then transferred to the inner mitochondrial membrane to continue cardiolipin synthesis. Fourth, magnesium-dependent phosphatidate cytidylyltransferase catalyzes the conversion of PA into CDP-diacylglycerol. Fifth, CDP-diacylglycerol--glycerol-3-phosphate 3-phosphatidyltransferase synthesizes phosphatidylglycerophosphate (PGP). Sixth, phosphatidylglycerophosphatase and protein-tyrosine phosphatase dephosphorylates PGP to form phosphatidylglycerol (PG). Last, cardiolipin synthase catalyzes the synthesis of cardiolipin by transferring a phosphatidyl group from a second CDP-diacylglycerol to PG. It requires a divalent metal cation cofactor.

## Proteins
Phosphatidate cytidylyltransferase (CdsA-RA, B6IDT4); BcDNA.GH07066 (mino, Q9Y137); 1-acyl-sn-glycerol-3-phosphate acyltransferase (Agpat1, Q9VYJ4); Glycerol-3-phosphate dehydrogenase [NAD(+)], cytoplasmic (Gpdh, Q9VML0); CDP-diacylglycerol--glycerol-3-phosphate 3-phosphatidyltransferase (PL D, Q9VE36); Phosphatidylglycerophosphatase and protein-tyrosine phosphatase 1 (PTPMT1, Q9VCI6); Probable cardiolipin synthase (CMP-forming) (CLS, Q9VBN4)

## Metabolites
CDP-DG(14:1(9Z)/15:0); CDP-DG(18:0/20:0); CL(14:1(9Z)/15:0/18:0/20:0); Coenzyme A; Cytidine monophosphate; Cytidine triphosphate; Dihydroxyacetone phosphate; Glycerol 3-phosphate; Hydrogen Ion; LPA(14:1(9Z)/0:0); Myristoleoyl-CoA; NAD; NADH; PA(14:1(9Z)/15:0); PG(14:1(9Z)/15:0); PGP(14:1(9Z)/15:0); Pentadecanoyl-CoA; Phosphate; Pyrophosphate; Water

## Reactions
1. NADH + Dihydroxyacetone phosphate + Hydrogen Ion => NAD + Glycerol 3-phosphate; enzyme: Glycerol-3-phosphate dehydrogenase [NAD(+)], cytoplasmic (Gpdh)
2. Myristoleoyl-CoA + Glycerol 3-phosphate => Coenzyme A + LPA(14:1(9Z)/0:0); enzyme: BcDNA.GH07066 (mino)
3. Pentadecanoyl-CoA + LPA(14:1(9Z)/0:0) => Coenzyme A + PA(14:1(9Z)/15:0); enzyme: 1-acyl-sn-glycerol-3-phosphate acyltransferase (Agpat1)
4. Transport: PA(14:1(9Z)/15:0) [Mitochondrial Outer Membrane] => PA(14:1(9Z)/15:0) [Mitochondrial Inner Membrane]
5. Cytidine triphosphate + PA(14:1(9Z)/15:0) => CDP-DG(14:1(9Z)/15:0) + Pyrophosphate; enzyme: Phosphatidate cytidylyltransferase (CdsA-RA); EC 2.7.7.41
6. CDP-DG(14:1(9Z)/15:0) + Glycerol 3-phosphate => Cytidine monophosphate + PGP(14:1(9Z)/15:0); enzyme: CDP-diacylglycerol--glycerol-3-phosphate 3-phosphatidyltransferase (PL D); EC 2.7.8.5
7. Water + PGP(14:1(9Z)/15:0) => PG(14:1(9Z)/15:0) + Phosphate; enzyme: Phosphatidylglycerophosphatase and protein-tyrosine phosphatase 1 (PTPMT1)
8. PG(14:1(9Z)/15:0) + CDP-DG(18:0/20:0) => Cytidine monophosphate + CL(14:1(9Z)/15:0/18:0/20:0); enzyme: Probable cardiolipin synthase (CMP-forming) (CLS)

## Linked pathways
Glycolysis via Dihydroxyacetone phosphate

## References
PMID 21676256, PMID 22409430, PMID 21985965, PMID 10731132, PMID 12537568, PMID 12537572